One subsystem of AnabaenaPCC7120 (extrevaro/CYANICA), a genome-scale metabolic model of an organism or community that the file does not name: 14 reactions and 14 genes.

1. D-Glucose-6-phosphate:NADP+ 1-oxoreductase, EC 1.1.1.47, 1.1.1.49, 3.1.1.31
   NADP+ + D-Glucose 6-phosphate -> H+ + NADPH + D-Glucono-1,5-lactone 6-phosphate  (vegetative cell cytoplasm)
   Genes: all4019

2. 6-Phospho-D-glucono-1,5-lactone lactonohydrolase, EC 1.1.1.47, 3.1.1.31
   H2O + D-Glucono-1,5-lactone 6-phosphate -> 6-Phospho-D-gluconate  (vegetative cell cytoplasm)
   Genes: alr1602

3. 6-Phospho-D-gluconate:NADP+ 2-oxidoreductase (decarboxylating), EC 1.1.1.44
   NADP+ + 6-Phospho-D-gluconate -> H+ + NADPH + CO2 + D-Ribulose 5-phosphate  (vegetative cell cytoplasm)
   Genes: alr5275

4. ATP:D-Gluconate 6-phosphotransferase, EC 2.7.1.12
   ATP + D-Gluconic acid <-> ADP + 6-Phospho-D-gluconate  (vegetative cell cytoplasm)
   Genes: alr3086

5. ATP:D-ribose 5-phosphotransferase, EC 2.7.1.15
   ATP + D-Ribose -> ADP + D-Ribose 5-phosphate  (vegetative cell cytoplasm)
   Genes: all1784

6. ATP:D-ribose-5-phosphate pyrophosphotransferase, EC 2.7.6.1
   ATP + D-Ribose 5-phosphate <-> AMP + 5-Phospho-alpha-D-ribose 1-diphosphate  (vegetative cell cytoplasm)
   Genes: alr4670

7. Deoxyribokinase, EC 2.7.1.15
   ATP + Deoxyribose -> ADP + 2-Deoxy-D-ribose 5-phosphate  (vegetative cell cytoplasm)
   Genes: all1784

8. 2-Deoxy-D-ribose-5-phosphate acetaldehyde-lyase, EC 4.1.2.4
   2-Deoxy-D-ribose 5-phosphate <-> Acetaldehyde + D-Glyceraldehyde 3-phosphate  (vegetative cell cytoplasm)
   Genes: alr4174

9. D-Fructose 6-phosphate:D-glyceraldehyde-3-phosphate glycolaldehyde, EC 2.2.1.1
   D-Fructose 6-phosphate + D-Glyceraldehyde 3-phosphate <-> D-Erythrose 4-phosphate + D-Xylulose 5-phosphate  (vegetative cell cytoplasm)
   Genes: all4052 or alr3344

10. Sedoheptulose-7-phosphate:D-glyceraldehyde-3-phosphate, EC 2.2.1.2, 5.3.1.9
   D-Glyceraldehyde 3-phosphate + Sedoheptulose 7-phosphate <-> D-Fructose 6-phosphate + D-Erythrose 4-phosphate  (vegetative cell cytoplasm)
   Genes: all2563 or all4020

11. 2-dehydro-3-deoxy-D-gluconate-6-phosphate, EC 4.1.2.14
   2-Dehydro-3-deoxy-6-phospho-D-gluconate <-> Pyruvate + D-Glyceraldehyde 3-phosphate  (vegetative cell cytoplasm)
   Genes: all4771

12. D-glucose:NADP+ 1-oxidoreductase, EC 1.1.1.119, 1.1.1.359, 1.1.1.360
   NADP+ + D-Glucose <-> H+ + NADPH + D-Glucono-1,5-lactone  (vegetative cell cytoplasm)
   Genes: all3836

13. D-Glucono-1,5-lactone lactonohydrolase, EC 3.1.1.17
   H2O + D-Glucono-1,5-lactone -> D-Gluconic acid  (vegetative cell cytoplasm)

14. D-gluconate:NADP+ oxidoreductase, EC 1.1.1.215
   NADP+ + D-Gluconic acid <-> H+ + NADPH + 2-Keto-D-gluconic acid  (vegetative cell cytoplasm)
   Genes: all8087

Subsystem: Pentose phosphate pathway